AGORA2 Pseudomonas fluorescens R124: Aminosugar metabolism
Organism: Pseudomonas fluorescens R124
11 reactions and 14 genes.
Reactions are grouped by the subsystem they have in other AGORA2 strains.

1. N-Acetylglucosamine 2-Epimerase, EC 5.1.3.8
   N-acetyl-D-glucosamine <=> N-acetyl-D-mannosamine  (cytoplasm)
   Genes: I1A_RS20940
   KEGG R01207; MetaNetX MNXR95247

2. UDP-N-acetyl-D-glucosamine 2-epimerase (Hydrolysis), EC 3.2.1.183, 5.1.3.14, 5.1.3.7
   H2O + UDP-N-acetyl-alpha-D-glucosamine(2-) <=> N-acetyl-D-mannosamine + H+ + UDP  (cytoplasm)
   Genes: I1A_RS15195
   KEGG R00414; MetaNetX MNXR105025

3. N-Acetylglucosamine-6-Phosphate Deacetylase, EC 3.5.1.25
   N-acetyl-D-glucosamine 6-phosphate(2-) + H2O => Acetate + D-Glucosamine 6-phosphate  (cytoplasm)
   Genes: I1A_RS04975
   Rhea 22939; KEGG R02059; MetaNetX MNXR95528

4. Glucosamine-6-Phosphate Deaminase, EC 3.5.99.6
   D-Glucosamine 6-phosphate + H2O => D-Fructose 6-phosphate + Ammonium  (cytoplasm)
   Genes: I1A_RS04970
   Rhea 12175; KEGG R00765; MetaNetX MNXR99905

5. Glutamine-Fructose-6-Phosphate Transaminase, EC 2.6.1.16
   D-Fructose 6-phosphate + L-glutamine => D-Glucosamine 6-phosphate + L-glutamate  (cytoplasm)
   Genes: 743713.3.5486.peg
   MetaNetX MNXR100107

6. CMP Sialic Acid Synthase, EC 2.7.7.43
   N-acetylneuraminate + CTP => CMP-N-acetyl-beta-neuraminate(2-) + Diphosphate  (cytoplasm)
   Genes: I1A_RS07555
   MetaNetX MNXR68555

7. UDP-N-Acetylglucosamine Diphosphorylase, EC 2.7.7.23
   N-Acetyl-D-glucosamine 1-phosphate + H+ + UTP => Diphosphate + UDP-N-acetyl-alpha-D-glucosamine(2-)  (cytoplasm)
   Genes: 743713.3.5488_5_4.peg
   MetaNetX MNXR105033

8. UDP-N-acetylglucosamine 2-epimerase, EC 5.1.3.14
   UDP-N-acetyl-alpha-D-glucosamine(2-) <=> UDP-N-acetyl-D-mannosamine  (cytoplasm)
   Genes: I1A_RS15195
   MetaNetX MNXR55976

9. UDP-N-Acetylglucosamine 4-Epimerase, EC 5.1.3.7
   UDP-N-acetyl-alpha-D-glucosamine(2-) <=> UDP-N-acetyl-D-galactosamine(2-)  (cytoplasm)
   Genes: I1A_RS19340 or I1A_RS11795 or I1A_RS28505 or I1A_RS24375 or I1A_RS18300
   MetaNetX MNXR55978

10. UDP-N-acetylglucosamine acyltransferase, EC 2.3.1.129
   (R)-3-Hydroxytetradecanoyl-[acyl-carrier protein] + UDP-N-acetyl-alpha-D-glucosamine(2-) <=> acyl carrier protein + UDP-3-O-(3-hydroxytetradecanoyl)-N-acetylglucosamine  (cytoplasm)
   Genes: I1A_RS05505
   MetaNetX MNXR38095

11. UDP-N-acetylglucosamine 1-carboxyvinyltransferase (EC 2.5.1.7)
   Phosphoenolpyruvate + UDP-N-acetyl-alpha-D-glucosamine(2-) <=> phosphate + UDP-N-acetyl-3-O-(1-carboxyvinyl)-D-glucosamine  (cytoplasm)
   Genes: I1A_RS04325
   MetaNetX MNXR55980